A KEGG organism pathway
Organism: Aeromonas dhakensis (Prokaryotes > Bacteria > other Gammaproteobacteria > Aeromonas) (part 2 of 9)
Projected from a reference pathway through KEGG orthologs, so not all of it need apply to this organism.

Reaction sequence 6:
3. 3-Hydroxy-3-methyl-2-oxobutanoic acid => (R)-2,3-Dihydroxy-3-methylbutanoate. (R)-2,3-Dihydroxy-3-methylbutanoate + NADP+ <=> 3-Hydroxy-3-methyl-2-oxobutanoic acid + NADPH + H+ (R04440, EC 1.1.1.86). Catalysed by ketol-acid reductoisomerase: CK627_04520.
  Alternative to steps 2-3: (S)-2-Acetolactate => (R)-2,3-Dihydroxy-3-methylbutanoate. (R)-2,3-Dihydroxy-3-methylbutanoate + NADP+ <=> (S)-2-Acetolactate + NADPH + H+ (R04439, EC 1.1.1.86). Catalysed by ketol-acid reductoisomerase: CK627_04520.
4. (R)-2,3-Dihydroxy-3-methylbutanoate <=> 3-Methyl-2-oxobutanoic acid. (R)-2,3-Dihydroxy-3-methylbutanoate <=> 3-Methyl-2-oxobutanoic acid + H2O (R04441, EC 4.2.1.9). Catalysed by dihydroxy-acid dehydratase: CK627_03275.
5. 3-Methyl-2-oxobutanoic acid <=> L-Valine. L-Valine + 2-Oxoglutarate <=> 3-Methyl-2-oxobutanoic acid + L-Glutamate (R01214, EC 2.6.1.42). Catalysed by branched-chain amino acid aminotransferase: CK627_03280.
6. New starting compound: 2-Oxobutanoate <=> (S)-2-Aceto-2-hydroxybutanoate. Pyruvate + 2-Oxobutanoate <=> (S)-2-Aceto-2-hydroxybutanoate + CO2 (R08648, EC 2.2.1.6). Catalysed by acetolactate synthase I/II/III large subunit: CK627_03290, CK627_20515, CK627_21775; acetolactate synthase I/III small subunit: CK627_21770; acetolactate synthase II small subunit: CK627_03285.
7. (S)-2-Aceto-2-hydroxybutanoate <=> (R)-3-Hydroxy-3-methyl-2-oxopentanoate (R05069, EC 1.1.1.86). Catalysed by ketol-acid reductoisomerase: CK627_04520.
8. (R)-3-Hydroxy-3-methyl-2-oxopentanoate => (R)-2,3-Dihydroxy-3-methylpentanoate. (R)-2,3-Dihydroxy-3-methylpentanoate + NADP+ <=> (R)-3-Hydroxy-3-methyl-2-oxopentanoate + NADPH + H+ (R05068, EC 1.1.1.86). Catalysed by ketol-acid reductoisomerase: CK627_04520.
9. (R)-2,3-Dihydroxy-3-methylpentanoate <=> (S)-3-Methyl-2-oxopentanoic acid. (R)-2,3-Dihydroxy-3-methylpentanoate <=> (S)-3-Methyl-2-oxopentanoic acid + H2O (R05070, EC 4.2.1.9). Catalysed by dihydroxy-acid dehydratase: CK627_03275.
10. (S)-3-Methyl-2-oxopentanoic acid <=> L-Isoleucine. L-Isoleucine + 2-Oxoglutarate <=> (S)-3-Methyl-2-oxopentanoic acid + L-Glutamate (R02199, EC 2.6.1.42). Catalysed by branched-chain amino acid aminotransferase: CK627_03280.

Reaction sequence 7:
1. alpha-D-Glucose <=> alpha-D-Glucose 6-phosphate. ATP + alpha-D-Glucose <=> ADP + alpha-D-Glucose 6-phosphate (R01786, EC 2.7.1.2). Catalysed by glucokinase: CK627_19445. Alternatively: Polyphosphate + alpha-D-Glucose <=> Polyphosphate + alpha-D-Glucose 6-phosphate (R02189, EC 2.7.1.63). Catalysed by polyphosphate glucokinase: CK627_21630.
2. alpha-D-Glucose 6-phosphate <=> D-Fructose 6-phosphate (R13199, EC 5.3.1.9). Catalysed by glucose-6-phosphate isomerase: CK627_04525.
3. D-Fructose 6-phosphate <=> D-Fructose 1,6-bisphosphate. ATP + D-Fructose 6-phosphate <=> ADP + D-Fructose 1,6-bisphosphate (R00756, EC 2.7.1.11). Catalysed by 6-phosphofructokinase 1: pfkA (CK627_15785).
4. D-Fructose 1,6-bisphosphate <=> Glycerone phosphate + D-Glyceraldehyde 3-phosphate (R01068, EC 4.1.2.13). Catalysed by fructose-bisphosphate aldolase, class II: CK627_07820.
5. Glycerone phosphate <=> D-Glyceraldehyde 3-phosphate. D-Glyceraldehyde 3-phosphate <=> Glycerone phosphate (R01015, EC 5.3.1.1). Catalysed by triosephosphate isomerase (TIM): CK627_09205, CK627_15780.
6. D-Glyceraldehyde 3-phosphate <=> 3-Phospho-D-glyceroyl phosphate. D-Glyceraldehyde 3-phosphate + Orthophosphate + NAD+ <=> 3-Phospho-D-glyceroyl phosphate + NADH + H+ (R01061, EC 1.2.1.12). Catalysed by glyceraldehyde 3-phosphate dehydrogenase (phosphorylating): gap (CK627_00080), gap (CK627_08910).
7. 3-Phospho-D-glyceroyl phosphate <=> 3-Phospho-D-glycerate. ATP + 3-Phospho-D-glycerate <=> ADP + 3-Phospho-D-glyceroyl phosphate (R01512, EC 2.7.2.3). Catalysed by phosphoglycerate kinase: pgk (CK627_07815).
8. 3-Phospho-D-glycerate <=> 2-Phospho-D-glycerate. 2-Phospho-D-glycerate <=> 3-Phospho-D-glycerate (R01518, EC 5.4.2.12). Catalysed by 2,3-bisphosphoglycerate-independent phosphoglycerate mutase: CK627_05255.
9. 2-Phospho-D-glycerate <=> Phosphoenolpyruvate. 2-Phospho-D-glycerate <=> Phosphoenolpyruvate + H2O (R00658, EC 4.2.1.11). Catalysed by enolase 1/2/3: CK627_08040.
10. Phosphoenolpyruvate <=> Pyruvate. ATP + Pyruvate <=> ADP + Phosphoenolpyruvate (R00200, EC 2.7.1.40). Catalysed by pyruvate kinase: CK627_10520, pyk (CK627_19455).

Reaction sequence 8:
1. L-Glutamate <=> L-Glutamyl-tRNA(Glu). tRNA(Glu) + L-Glutamate + ATP <=> L-Glutamyl-tRNA(Glu) + Diphosphate + AMP (R05578, EC 6.1.1.17). Catalysed by glutamyl-tRNA synthetase: CK627_08515.
2. L-Glutamyl-tRNA(Glu) <=> (S)-4-Amino-5-oxopentanoate. L-Glutamyl-tRNA(Glu) + NADPH + H+ <=> (S)-4-Amino-5-oxopentanoate + tRNA(Glu) + NADP+ (R04109, EC 1.2.1.70). Catalysed by glutamyl-tRNA reductase: CK627_10015.
3. (S)-4-Amino-5-oxopentanoate <=> 5-Aminolevulinate. 5-Aminolevulinate <=> (S)-4-Amino-5-oxopentanoate (R02272, EC 5.4.3.8). Catalysed by glutamate-1-semialdehyde 2,1-aminomutase: hemL (CK627_22040).
4. 5-Aminolevulinate <=> Porphobilinogen. 2 5-Aminolevulinate <=> Porphobilinogen + 2 H2O (R00036, EC 4.2.1.24). Catalysed by porphobilinogen synthase: CK627_04190.
5. Porphobilinogen <=> Hydroxymethylbilane. 4 Porphobilinogen + H2O <=> Hydroxymethylbilane + 4 Ammonia (R00084, EC 2.5.1.61). Catalysed by hydroxymethylbilane synthase: CK627_06150.
6. Hydroxymethylbilane <=> Uroporphyrinogen III. Hydroxymethylbilane <=> Uroporphyrinogen III + H2O (R03165, EC 4.2.1.75). Catalysed by uroporphyrinogen-III synthase: CK627_06145.
7. Uroporphyrinogen III <=> Coproporphyrinogen III. Uroporphyrinogen III <=> Coproporphyrinogen III + 4 CO2 (R03197, EC 4.1.1.37). Catalysed by uroporphyrinogen decarboxylase: CK627_07800.
8. Coproporphyrinogen III <=> Protoporphyrinogen IX. Coproporphyrinogen III + Oxygen <=> Protoporphyrinogen IX + 2 CO2 + 2 H2O (R03220, EC 1.3.3.3). Catalysed by coproporphyrinogen III oxidase: CK627_05105. Alternatively: Coproporphyrinogen III + 2 S-Adenosyl-L-methionine <=> Protoporphyrinogen IX + 2 CO2 + 2 L-Methionine + 2 5'-Deoxyadenosine (R06895, EC 1.3.98.3). Catalysed by oxygen-independent coproporphyrinogen III oxidase: hemN (CK627_05145).
9. Protoporphyrinogen IX <=> Protoporphyrin. Protoporphyrinogen IX + 3 Quinone <=> Protoporphyrin + 3 Hydroquinone (R09489, EC 1.3.5.3). Catalysed by menaquinone-dependent protoporphyrinogen oxidase: CK627_04470.
10. Protoporphyrin <=> Heme. Protoporphyrin + Fe2+ <=> Heme + 2 H+ (R00310, EC 4.98.1.1). Catalysed by protoporphyrin/coproporphyrin ferrochelatase: CK627_13570.

Reaction sequence 9:
1. 5-Phospho-alpha-D-ribose 1-diphosphate <=> 1-(5-Phospho-D-ribosyl)-ATP. 1-(5-Phospho-D-ribosyl)-ATP + Diphosphate <=> ATP + 5-Phospho-alpha-D-ribose 1-diphosphate (R01071, EC 2.4.2.17). Catalysed by ATP phosphoribosyltransferase: CK627_14765.
2. 1-(5-Phospho-D-ribosyl)-ATP <=> Phosphoribosyl-AMP. 1-(5-Phospho-D-ribosyl)-ATP + H2O <=> Phosphoribosyl-AMP + Diphosphate (R04035, EC 3.6.1.31). Catalysed by phosphoribosyl-AMP cyclohydrolase / phosphoribosyl-ATP pyrophosphohydrolase: CK627_14715.
3. Phosphoribosyl-AMP <=> 5-(5-Phospho-D-ribosylaminoformimino)-1-(5-phosphoribosyl)-imidazole-4-carboxamide. Phosphoribosyl-AMP + H2O <=> 5-(5-Phospho-D-ribosylaminoformimino)-1-(5-phosphoribosyl)-imidazole-4-carboxamide (R04037, EC 3.5.4.19). Catalysed by phosphoribosyl-AMP cyclohydrolase / phosphoribosyl-ATP pyrophosphohydrolase: CK627_14715.
4. 5-(5-Phospho-D-ribosylaminoformimino)-1-(5-phosphoribosyl)-imidazole-4-carboxamide <=> N-(5'-Phospho-D-1'-ribulosylformimino)-5-amino-1-(5''-phospho-D-ribosyl)-4-imidazolecarboxamide (R04640, EC 5.3.1.16). Catalysed by phosphoribosylformimino-5-aminoimidazole carboxamide ribotide isomerase: hisA (CK627_14740).
5. N-(5'-Phospho-D-1'-ribulosylformimino)-5-amino-1-(5''-phospho-D-ribosyl)-4-imidazolecarboxamide <=> D-erythro-1-(Imidazol-4-yl)glycerol 3-phosphate. N-(5'-Phospho-D-1'-ribulosylformimino)-5-amino-1-(5''-phospho-D-ribosyl)-4-imidazolecarboxamide + L-Glutamine <=> D-erythro-1-(Imidazol-4-yl)glycerol 3-phosphate + 1-(5'-Phosphoribosyl)-5-amino-4-imidazolecarboxamide + L-Glutamate (R04558, EC 4.3.2.10). Catalysed by imidazole glycerol-phosphate synthase subunit HisF: hisF (CK627_14720); imidazole glycerol-phosphate synthase subunit HisH: hisH (CK627_14745).
6. D-erythro-1-(Imidazol-4-yl)glycerol 3-phosphate <=> 3-(Imidazol-4-yl)-2-oxopropyl phosphate. D-erythro-1-(Imidazol-4-yl)glycerol 3-phosphate <=> 3-(Imidazol-4-yl)-2-oxopropyl phosphate + H2O (R03457, EC 4.2.1.19). Catalysed by imidazoleglycerol-phosphate dehydratase / histidinol-phosphatase: CK627_14750.
7. 3-(Imidazol-4-yl)-2-oxopropyl phosphate <=> L-Histidinol phosphate. L-Histidinol phosphate + 2-Oxoglutarate <=> 3-(Imidazol-4-yl)-2-oxopropyl phosphate + L-Glutamate (R03243, EC 2.6.1.9). Catalysed by histidinol-phosphate aminotransferase: CK627_14755.
8. L-Histidinol phosphate <=> L-Histidinol. L-Histidinol phosphate + H2O <=> L-Histidinol + Orthophosphate (R03013, EC 3.1.3.15). Catalysed by imidazoleglycerol-phosphate dehydratase / histidinol-phosphatase: CK627_14750; histidinol-phosphatase: CK627_02195.
9. L-Histidinol <=> L-Histidinal. L-Histidinol + NAD+ <=> L-Histidinal + NADH + H+ (R03012, EC 1.1.1.23). Catalysed by histidinol dehydrogenase: hisD (CK627_14760).
10. L-Histidinal <=> L-Histidine. L-Histidinal + H2O + NAD+ <=> L-Histidine + NADH + H+ (R01163, EC 1.1.1.23). Catalysed by histidinol dehydrogenase: hisD.

Reaction sequence 10:
1. UDP-N-acetyl-alpha-D-glucosamine <=> UDP-3-O-(3-hydroxytetradecanoyl)-N-acetylglucosamine. (3R)-3-Hydroxytetradecanoyl-[acyl-carrier protein] + UDP-N-acetyl-alpha-D-glucosamine <=> Acyl-carrier protein + UDP-3-O-(3-hydroxytetradecanoyl)-N-acetylglucosamine (R04567, EC 2.3.1.129). Catalysed by UDP-N-acetylglucosamine acyltransferase: CK627_20210.
2. UDP-3-O-(3-hydroxytetradecanoyl)-N-acetylglucosamine <=> UDP-3-O-(3-hydroxytetradecanoyl)-D-glucosamine. UDP-3-O-(3-hydroxytetradecanoyl)-N-acetylglucosamine + H2O <=> UDP-3-O-(3-hydroxytetradecanoyl)-D-glucosamine + Acetate (R04587, EC 3.5.1.108). Catalysed by UDP-3-O-[3-hydroxymyristoyl] N-acetylglucosamine deacetylase: lpxC (CK627_01635).
3. UDP-3-O-(3-hydroxytetradecanoyl)-D-glucosamine <=> UDP-2,3-bis(3-hydroxytetradecanoyl)glucosamine. UDP-3-O-(3-hydroxytetradecanoyl)-D-glucosamine + (3R)-3-Hydroxytetradecanoyl-[acyl-carrier protein] <=> UDP-2,3-bis(3-hydroxytetradecanoyl)glucosamine + Acyl-carrier protein (R04550, EC 2.3.1.191). Catalysed by UDP-3-O-[3-hydroxymyristoyl] glucosamine N-acyltransferase: lpxD (CK627_20220).
4. UDP-2,3-bis(3-hydroxytetradecanoyl)glucosamine <=> Lipid X. UDP-2,3-bis(3-hydroxytetradecanoyl)glucosamine + H2O <=> UMP + Lipid X (R04549, EC 3.6.1.54). Catalysed by UDP-2,3-diacylglucosamine hydrolase: lpxH (CK627_12015).
5. UDP-2,3-bis(3-hydroxytetradecanoyl)glucosamine + Lipid X <=> Lipid A disaccharide. UDP-2,3-bis(3-hydroxytetradecanoyl)glucosamine + Lipid X <=> UDP + Lipid A disaccharide (R04606, EC 2.4.1.182). Catalysed by lipid-A-disaccharide synthase: CK627_20205.
6. Lipid A disaccharide <=> 2,3,2'3'-Tetrakis(3-hydroxytetradecanoyl)-D-glucosaminyl-1,6-beta-D-glucosamine 1,4'-bisphosphate. ATP + Lipid A disaccharide <=> ADP + 2,3,2'3'-Tetrakis(3-hydroxytetradecanoyl)-D-glucosaminyl-1,6-beta-D-glucosamine 1,4'-bisphosphate (R04657, EC 2.7.1.130). Catalysed by tetraacyldisaccharide 4'-kinase: CK627_11920.
7. 2,3,2'3'-Tetrakis(3-hydroxytetradecanoyl)-D-glucosaminyl-1,6-beta-D-glucosamine 1,4'-bisphosphate <=> 3-Deoxy-D-manno-octulosonyl-lipid IV(A). 2,3,2'3'-Tetrakis(3-hydroxytetradecanoyl)-D-glucosaminyl-1,6-beta-D-glucosamine 1,4'-bisphosphate + CMP-3-deoxy-D-manno-octulosonate <=> 3-Deoxy-D-manno-octulosonyl-lipid IV(A) + CMP (R04658, EC 2.4.99.12). Catalysed by 3-deoxy-D-manno-octulosonic-acid transferase: CK627_04610.
8. 3-Deoxy-D-manno-octulosonyl-lipid IV(A) <=> KDO2-lipid IVA. 3-Deoxy-D-manno-octulosonyl-lipid IV(A) + CMP-3-deoxy-D-manno-octulosonate <=> KDO2-lipid IVA + CMP (R05074, EC 2.4.99.13). Catalysed by 3-deoxy-D-manno-octulosonic-acid transferase: CK627_04610.
9. KDO2-lipid IVA <=> Lauroyl-KDO2-lipid IV(A). Dodecanoyl-[acyl-carrier protein] + KDO2-lipid IVA <=> Lauroyl-KDO2-lipid IV(A) + Acyl-carrier protein (R05146, EC 2.3.1.241). Catalysed by Kdo2-lipid IVA lauroyltransferase/acyltransferase: CK627_01075.
10. Lauroyl-KDO2-lipid IV(A) <=> KDO2-lipid A. Tetradecanoyl-[acp] + Lauroyl-KDO2-lipid IV(A) <=> KDO2-lipid A + Acyl-carrier protein (R05075, EC 2.3.1.243). Catalysed by lauroyl-Kdo2-lipid IVA myristoyltransferase: msbB (CK627_14285), CK627_14290.

Reaction sequence 11:
1. L-Aspartate <=> 4-Phospho-L-aspartate. ATP + L-Aspartate <=> ADP + 4-Phospho-L-aspartate (R00480, EC 2.7.2.4). Catalysed by aspartate kinase: CK627_00785, CK627_13200; bifunctional aspartokinase / homoserine dehydrogenase 1: CK627_10690; bifunctional aspartokinase / homoserine dehydrogenase 2: CK627_06750.
2. 4-Phospho-L-aspartate <=> L-Aspartate 4-semialdehyde. L-Aspartate 4-semialdehyde + Orthophosphate + NADP+ <=> 4-Phospho-L-aspartate + NADPH + H+ (R02291, EC 1.2.1.11). Catalysed by aspartate-semialdehyde dehydrogenase: CK627_12425, asd (CK627_16325).
3. L-Aspartate 4-semialdehyde <=> (2S,4S)-4-Hydroxy-2,3,4,5-tetrahydrodipicolinate. L-Aspartate 4-semialdehyde + Pyruvate <=> (2S,4S)-4-Hydroxy-2,3,4,5-tetrahydrodipicolinate + H2O (R10147, EC 4.3.3.7). Catalysed by 4-hydroxy-tetrahydrodipicolinate synthase: CK627_01240, CK627_21735.
4. (2S,4S)-4-Hydroxy-2,3,4,5-tetrahydrodipicolinate <=> 2,3,4,5-Tetrahydrodipicolinate. 2,3,4,5-Tetrahydrodipicolinate + NAD+ + H2O <=> (2S,4S)-4-Hydroxy-2,3,4,5-tetrahydrodipicolinate + NADH + H+ (R04198, EC 1.17.1.8). Catalysed by 4-hydroxy-tetrahydrodipicolinate reductase: CK627_12180. Alternatively: 2,3,4,5-Tetrahydrodipicolinate + NADP+ + H2O <=> (2S,4S)-4-Hydroxy-2,3,4,5-tetrahydrodipicolinate + NADPH + H+ (R04199, EC 1.17.1.8). Catalysed by 4-hydroxy-tetrahydrodipicolinate reductase: CK627_12180.
5. 2,3,4,5-Tetrahydrodipicolinate <=> N-Succinyl-2-L-amino-6-oxoheptanedioate. Succinyl-CoA + 2,3,4,5-Tetrahydrodipicolinate + H2O <=> CoA + N-Succinyl-2-L-amino-6-oxoheptanedioate (R04365, EC 2.3.1.117). Catalysed by 2,3,4,5-tetrahydropyridine-2,6-dicarboxylate N-succinyltransferase: dapD (CK627_20285).
6. N-Succinyl-2-L-amino-6-oxoheptanedioate <=> N-Succinyl-LL-2,6-diaminoheptanedioate. N-Succinyl-LL-2,6-diaminoheptanedioate + 2-Oxoglutarate <=> N-Succinyl-2-L-amino-6-oxoheptanedioate + L-Glutamate (R04475, EC 2.6.1.17). Catalysed by acetylornithine/N-succinyldiaminopimelate aminotransferase: CK627_09830.
7. N-Succinyl-LL-2,6-diaminoheptanedioate <=> LL-2,6-Diaminoheptanedioate. N-Succinyl-LL-2,6-diaminoheptanedioate + H2O <=> Succinate + LL-2,6-Diaminoheptanedioate (R02734, EC 3.5.1.18). Catalysed by succinyl-diaminopimelate desuccinylase: dapE (CK627_18710).
8. LL-2,6-Diaminoheptanedioate <=> meso-2,6-Diaminoheptanedioate (R02735, EC 5.1.1.7). Catalysed by diaminopimelate epimerase: CK627_06175.
9. meso-2,6-Diaminoheptanedioate <=> L-Lysine. meso-2,6-Diaminoheptanedioate <=> L-Lysine + CO2 (R00451, EC 4.1.1.20). Catalysed by diaminopimelate decarboxylase: lysA (CK627_06170).

Reaction sequence 12 (genes listed for only part of it):
1. L-Aspartate <=> 4-Phospho-L-aspartate. Reaction R00480 (CK627_00785, CK627_13200, CK627_10690, CK627_06750), as in step 1 of reaction sequence 11.
2. 4-Phospho-L-aspartate <=> L-Aspartate 4-semialdehyde. Reaction R02291 (CK627_12425, asd), as in step 2 of reaction sequence 11.
3. L-Aspartate 4-semialdehyde <=> L-Homoserine. L-Homoserine + NAD+ <=> L-Aspartate 4-semialdehyde + NADH + H+ (R01773, EC 1.1.1.3). Catalysed by bifunctional aspartokinase / homoserine dehydrogenase 1: CK627_10690; bifunctional aspartokinase / homoserine dehydrogenase 2: CK627_06750. Alternatively: L-Homoserine + NADP+ <=> L-Aspartate 4-semialdehyde + NADPH + H+ (R01775, EC 1.1.1.3). Catalysed by bifunctional aspartokinase / homoserine dehydrogenase 1: CK627_10690; bifunctional aspartokinase / homoserine dehydrogenase 2: CK627_06750.
4. L-Homoserine <=> O-Succinyl-L-homoserine. Succinyl-CoA + L-Homoserine <=> CoA + O-Succinyl-L-homoserine (R01777, EC 2.3.1.46). Catalysed by homoserine O-succinyltransferase/O-acetyltransferase: CK627_06250.
5. O-Succinyl-L-homoserine <=> L-Cystathionine. O-Succinyl-L-homoserine + L-Cysteine <=> L-Cystathionine + Succinate (R03260, EC 2.5.1.48). Catalysed by cystathionine gamma-synthase: metB (CK627_06745).
6. From the product of step 3: L-Homoserine <=> O-Phospho-L-homoserine. ATP + L-Homoserine <=> ADP + O-Phospho-L-homoserine (R01771, EC 2.7.1.39). Catalysed by homoserine kinase: CK627_10695.
7. O-Phospho-L-homoserine <=> L-Cystathionine. Reaction R13363. No gene is listed for this step.
8. L-Cystathionine <=> L-Homocysteine. L-Cystathionine + H2O <=> L-Homocysteine + Ammonia + Pyruvate (R01286, EC 4.4.1.13). Catalysed by cysteine-S-conjugate beta-lyase: CK627_10210, CK627_19005.
9. L-Homocysteine <=> L-Methionine. 5-Methyltetrahydrofolate + L-Homocysteine <=> Tetrahydrofolate + L-Methionine (R00946, EC 2.1.1.13). Catalysed by 5-methyltetrahydrofolate--homocysteine methyltransferase: CK627_05955. Alternatively: 5-Methyltetrahydropteroyltri-L-glutamate + L-Homocysteine <=> Tetrahydropteroyltri-L-glutamate + L-Methionine (R04405, EC 2.1.1.14). Catalysed by 5-methyltetrahydropteroyltriglutamate--homocysteine methyltransferase: CK627_16270.

Reaction sequence 13:
1. GTP <=> 2,5-Diamino-6-(5-phospho-D-ribosylamino)pyrimidin-4(3H)-one. GTP + 4 H2O <=> Formate + 2,5-Diamino-6-(5-phospho-D-ribosylamino)pyrimidin-4(3H)-one + 2 Orthophosphate (R00425, EC 3.5.4.25). Catalysed by GTP cyclohydrolase II: ribA (CK627_16975); 3,4-dihydroxy 2-butanone 4-phosphate synthase / GTP cyclohydrolase II: ribB (CK627_09100).
2. 2,5-Diamino-6-(5-phospho-D-ribosylamino)pyrimidin-4(3H)-one <=> 5-Amino-6-(5'-phosphoribosylamino)uracil. 2,5-Diamino-6-(5-phospho-D-ribosylamino)pyrimidin-4(3H)-one + H2O <=> 5-Amino-6-(5'-phosphoribosylamino)uracil + Ammonia (R03459, EC 3.5.4.26). Catalysed by diaminohydroxyphosphoribosylaminopyrimidine deaminase / 5-amino-6-(5-phosphoribosylamino)uracil reductase: ribD (CK627_09090).
3. 5-Amino-6-(5'-phosphoribosylamino)uracil <=> 5-Amino-6-(5'-phospho-D-ribitylamino)uracil. 5-Amino-6-(5'-phospho-D-ribitylamino)uracil + NADP+ <=> 5-Amino-6-(5'-phosphoribosylamino)uracil + NADPH + H+ (R03458, EC 1.1.1.193). Catalysed by diaminohydroxyphosphoribosylaminopyrimidine deaminase / 5-amino-6-(5-phosphoribosylamino)uracil reductase: ribD.
4. 5-Amino-6-(5'-phospho-D-ribitylamino)uracil <=> 5-Amino-6-(1-D-ribitylamino)uracil. 5-Amino-6-(5'-phospho-D-ribitylamino)uracil + H2O <=> 5-Amino-6-(1-D-ribitylamino)uracil + Orthophosphate (R07280, EC 3.1.3.104). Catalysed by FMN hydrolase / 5-amino-6-(5-phospho-D-ribitylamino)uracil phosphatase: CK627_06190.
5. New starting compound: D-Ribulose 5-phosphate <=> L-3,4-Dihydroxybutan-2-one 4-phosphate. D-Ribulose 5-phosphate <=> L-3,4-Dihydroxybutan-2-one 4-phosphate + Formate (R07281, EC 4.1.99.12). Catalysed by 3,4-dihydroxy 2-butanone 4-phosphate synthase: ribB (CK627_19595); 3,4-dihydroxy 2-butanone 4-phosphate synthase / GTP cyclohydrolase II: ribB.
6. 5-Amino-6-(1-D-ribitylamino)uracil + L-3,4-Dihydroxybutan-2-one 4-phosphate <=> 6,7-Dimethyl-8-(D-ribityl)lumazine. 5-Amino-6-(1-D-ribitylamino)uracil + L-3,4-Dihydroxybutan-2-one 4-phosphate <=> 6,7-Dimethyl-8-(D-ribityl)lumazine + 2 H2O + Orthophosphate (R04457, EC 2.5.1.78). Catalysed by 6,7-dimethyl-8-ribityllumazine synthase: CK627_09105.
7. 6,7-Dimethyl-8-(D-ribityl)lumazine <=> Riboflavin. 2 6,7-Dimethyl-8-(D-ribityl)lumazine <=> Riboflavin + 5-Amino-6-(1-D-ribitylamino)uracil (R00066, EC 2.5.1.9). Catalysed by riboflavin synthase: CK627_09095, CK627_14360.
8. Riboflavin <=> FMN. ATP + Riboflavin <=> ADP + FMN (R00549, EC 2.7.1.26). Catalysed by riboflavin kinase / FMN adenylyltransferase: ribF (CK627_07220).
9. FMN <=> FAD. ATP + FMN <=> Diphosphate + FAD (R00161, EC 2.7.7.2). Catalysed by riboflavin kinase / FMN adenylyltransferase: ribF.

Reaction sequence 14:
1. L-Leucine <=> 4-Methyl-2-oxopentanoate. L-Leucine + 2-Oxoglutarate <=> 4-Methyl-2-oxopentanoate + L-Glutamate (R01090, EC 2.6.1.42). Catalysed by branched-chain amino acid aminotransferase: CK627_03280.
2. 4-Methyl-2-oxopentanoate + Enzyme N6-(lipoyl)lysine => [Dihydrolipoyllysine-residue (2-methylpropanoyl)transferase] S-(3-methylbutanoyl)dihydrolipoyllysine. 4-Methyl-2-oxopentanoate + Thiamin diphosphate <=> 3-Methyl-1-hydroxybutyl-ThPP + CO2 (R07601, EC 1.2.4.4). Catalysed by 2-oxoisovalerate dehydrogenase E1 component subunit alpha: pdhA (CK627_11465); 2-oxoisovalerate dehydrogenase E1 component subunit beta: CK627_11470. Then: 3-Methyl-1-hydroxybutyl-ThPP + Enzyme N6-(lipoyl)lysine <=> [Dihydrolipoyllysine-residue (2-methylpropanoyl)transferase] S-(3-methylbutanoyl)dihydrolipoyllysine + Thiamin diphosphate (R07602, EC 1.2.4.4). Catalysed by 2-oxoisovalerate dehydrogenase E1 component subunit alpha: pdhA; 2-oxoisovalerate dehydrogenase E1 component subunit beta: CK627_11470.
3. [Dihydrolipoyllysine-residue (2-methylpropanoyl)transferase] S-(3-methylbutanoyl)dihydrolipoyllysine <=> 3-Methylbutanoyl-CoA + Enzyme N6-(dihydrolipoyl)lysine. 3-Methylbutanoyl-CoA + Enzyme N6-(dihydrolipoyl)lysine <=> CoA + [Dihydrolipoyllysine-residue (2-methylpropanoyl)transferase] S-(3-methylbutanoyl)dihydrolipoyllysine (R04097, EC 2.3.1.168). Catalysed by 2-oxoisovalerate dehydrogenase E2 component (dihydrolipoyl transacylase): CK627_11475.
4. Enzyme N6-(dihydrolipoyl)lysine <=> Enzyme N6-(lipoyl)lysine. Reaction R07618 (lpdA), as in step 6 of reaction sequence 4.
5. From the product of step 3: 3-Methylbutanoyl-CoA <=> 3-Methylcrotonyl-CoA. 3-Methylbutanoyl-CoA + FAD <=> 3-Methylcrotonyl-CoA + FADH2 (R04095, EC 1.3.8.4). Catalysed by isovaleryl-CoA dehydrogenase: CK627_14035.
6. 3-Methylcrotonyl-CoA <=> 3-Methylglutaconyl-CoA. ATP + 3-Methylcrotonyl-CoA + HCO3- <=> ADP + Orthophosphate + 3-Methylglutaconyl-CoA (R04138, EC 6.4.1.4). Catalysed by 3-methylcrotonyl-CoA carboxylase alpha subunit: CK627_14020; 3-methylcrotonyl-CoA carboxylase beta subunit: CK627_14030.
7. 3-Methylglutaconyl-CoA <=> (S)-3-Hydroxy-3-methylglutaryl-CoA. (S)-3-Hydroxy-3-methylglutaryl-CoA <=> 3-Methylglutaconyl-CoA + H2O (R02085, EC 4.2.1.18). Catalysed by methylglutaconyl-CoA hydratase: CK627_14025.
8. (S)-3-Hydroxy-3-methylglutaryl-CoA <=> Acetoacetate. (S)-3-Hydroxy-3-methylglutaryl-CoA <=> Acetyl-CoA + Acetoacetate (R01360, EC 4.1.3.4). Catalysed by hydroxymethylglutaryl-CoA lyase: CK627_14015.

Reaction sequence 15:
1. Chorismate <=> Isochorismate (R01717, EC 5.4.4.2). Catalysed by isochorismate synthase: CK627_13615; menaquinone-specific isochorismate synthase: CK627_06450.
2. Isochorismate <=> 2-Succinyl-5-enolpyruvyl-6-hydroxy-3-cyclohexene-1-carboxylate. Isochorismate + 2-Oxoglutarate <=> 2-Succinyl-5-enolpyruvyl-6-hydroxy-3-cyclohexene-1-carboxylate + CO2 (R08165, EC 2.2.1.9). Catalysed by 2-succinyl-5-enolpyruvyl-6-hydroxy-3-cyclohexene-1-carboxylate synthase: CK627_06445.
3. 2-Succinyl-5-enolpyruvyl-6-hydroxy-3-cyclohexene-1-carboxylate <=> (1R,6R)-6-Hydroxy-2-succinylcyclohexa-2,4-diene-1-carboxylate. 2-Succinyl-5-enolpyruvyl-6-hydroxy-3-cyclohexene-1-carboxylate <=> (1R,6R)-6-Hydroxy-2-succinylcyclohexa-2,4-diene-1-carboxylate + Pyruvate (R08166, EC 4.2.99.20). Catalysed by 2-succinyl-6-hydroxy-2,4-cyclohexadiene-1-carboxylate synthase: CK627_06440.
4. (1R,6R)-6-Hydroxy-2-succinylcyclohexa-2,4-diene-1-carboxylate <=> 2-Succinylbenzoate. 2-Succinylbenzoate + H2O <=> (1R,6R)-6-Hydroxy-2-succinylcyclohexa-2,4-diene-1-carboxylate (R04031, EC 4.2.1.113). Catalysed by o-succinylbenzoate synthase: menC (CK627_06430).
5. 2-Succinylbenzoate <=> 2-Succinylbenzoyl-CoA. ATP + 2-Succinylbenzoate + CoA <=> AMP + Diphosphate + 2-Succinylbenzoyl-CoA (R04030, EC 6.2.1.26). Catalysed by o-succinylbenzoate---CoA ligase: CK627_06425.
6. 2-Succinylbenzoyl-CoA <=> 1,4-Dihydroxy-2-naphthoyl-CoA. 2-Succinylbenzoyl-CoA <=> 1,4-Dihydroxy-2-naphthoyl-CoA + H2O (R07263, EC 4.1.3.36). Catalysed by naphthoate synthase: CK627_06435.
7. 1,4-Dihydroxy-2-naphthoyl-CoA <=> 1,4-Dihydroxy-2-naphthoate. 1,4-Dihydroxy-2-naphthoyl-CoA + H2O <=> 1,4-Dihydroxy-2-naphthoate + CoA (R07262, EC 3.1.2.28). Catalysed by 1,4-dihydroxy-2-naphthoyl-CoA hydrolase: CK627_12595.
8. 1,4-Dihydroxy-2-naphthoate + all-trans-Polyprenyl diphosphate <=> Demethylmenaquinol. all-trans-Polyprenyl diphosphate + 1,4-Dihydroxy-2-naphthoate <=> Demethylmenaquinol + Diphosphate + CO2 (R10757, EC 2.5.1.74). Catalysed by 1,4-dihydroxy-2-naphthoate polyprenyltransferase: CK627_06455.
9. Demethylmenaquinol <=> Menaquinol. Demethylmenaquinol + S-Adenosyl-L-methionine <=> Menaquinol + S-Adenosyl-L-homocysteine (R09736, EC 2.1.1.163). Catalysed by demethylmenaquinone methyltransferase / 2-methoxy-6-polyprenyl-1,4-benzoquinol methylase: CK627_04155.

Reaction sequence 16:
1. Chorismate <=> 4-Hydroxybenzoate. 4-Hydroxybenzoate + Pyruvate <=> Chorismate (R01302, EC 4.1.3.40). Catalysed by chorismate lyase: CK627_04660.
2. 4-Hydroxybenzoate + all-trans-Polyprenyl diphosphate <=> 4-Hydroxy-3-polyprenylbenzoate. all-trans-Polyprenyl diphosphate + 4-Hydroxybenzoate <=> 4-Hydroxy-3-polyprenylbenzoate + Diphosphate (R05000, EC 2.5.1.39). Catalysed by 4-hydroxybenzoate polyprenyltransferase: ubiA (CK627_04665).
3. 4-Hydroxy-3-polyprenylbenzoate <=> 2-Polyprenylphenol. 2-Polyprenylphenol + CO2 <=> 4-Hydroxy-3-polyprenylbenzoate (R04985, EC 4.1.1.98). Catalysed by 4-hydroxy-3-polyprenylbenzoate decarboxylase: CK627_04250; flavin prenyltransferase: CK627_22185.
4. 2-Polyprenylphenol <=> 2-Polyprenyl-6-hydroxyphenol. 2-Polyprenylphenol + NADPH + H+ + Oxygen <=> 2-Polyprenyl-6-hydroxyphenol + NADP+ + H2O (R08768, EC 1.14.13.240). Catalysed by 2-polyprenylphenol 6-hydroxylase: CK627_17415.
5. 2-Polyprenyl-6-hydroxyphenol <=> 2-Polyprenyl-6-methoxyphenol. 2-Polyprenyl-6-hydroxyphenol + S-Adenosyl-L-methionine <=> 2-Polyprenyl-6-methoxyphenol + S-Adenosyl-L-homocysteine (R08769, EC 2.1.1.222). Catalysed by 2-polyprenyl-6-hydroxyphenyl methylase / 3-demethylubiquinone-9 3-methyltransferase: CK627_15530.
6. 2-Polyprenyl-6-methoxyphenol <=> 2-Methoxy-6-all-trans-polyprenyl-1,4-benzoquinol. 2-Polyprenyl-6-methoxyphenol + Oxygen <=> 2-Methoxy-6-all-trans-polyprenyl-1,4-benzoquinol + H2O (R12658, EC 1.14.13.-). Catalysed by 2-octaprenyl-6-methoxyphenol hydroxylase: CK627_17420.
7. 2-Methoxy-6-all-trans-polyprenyl-1,4-benzoquinol <=> 5-Methoxy-2-methyl-3-(all-trans-polyprenyl)benzene-1,4-diol. S-Adenosyl-L-methionine + 2-Methoxy-6-all-trans-polyprenyl-1,4-benzoquinol <=> S-Adenosyl-L-homocysteine + 5-Methoxy-2-methyl-3-(all-trans-polyprenyl)benzene-1,4-diol (R09737, EC 2.1.1.201). Catalysed by demethylmenaquinone methyltransferase / 2-methoxy-6-polyprenyl-1,4-benzoquinol methylase: CK627_04155.
8. 5-Methoxy-2-methyl-3-(all-trans-polyprenyl)benzene-1,4-diol <=> 3-Demethylubiquinol. 5-Methoxy-2-methyl-3-(all-trans-polyprenyl)benzene-1,4-diol + Reduced acceptor + Oxygen <=> 3-Demethylubiquinol + Acceptor + H2O (R12067, EC 1.14.99.60). Catalysed by 3-demethoxyubiquinol 3-hydroxylase: ubiF (CK627_09525).
9. 3-Demethylubiquinol <=> Ubiquinol. S-Adenosyl-L-methionine + 3-Demethylubiquinol <=> S-Adenosyl-L-homocysteine + Ubiquinol (R12657, EC 2.1.1.64). Catalysed by 2-polyprenyl-6-hydroxyphenyl methylase / 3-demethylubiquinone-9 3-methyltransferase: CK627_15530.

Reaction sequence 17:
1. Sulfur-carrier protein <=> Adenylyl-[sulfur-carrier protein]. Sulfur-carrier protein + ATP <=> Adenylyl-[sulfur-carrier protein] + Diphosphate (R07459, EC 2.7.7.73). Catalysed by sulfur carrier protein ThiS adenylyltransferase: CK627_05995.
2. Adenylyl-[sulfur-carrier protein] <=> Thiocarboxy-[sulfur-carrier protein]. [Enzyme]-S-sulfanylcysteine + Adenylyl-[sulfur-carrier protein] + Reduced acceptor <=> AMP + Thiocarboxy-[sulfur-carrier protein] + [Enzyme]-cysteine + Acceptor (R07461, EC 2.8.1.4). Catalysed by tRNA uracil 4-sulfurtransferase: CK627_17540.
3. New starting compound: L-Tyrosine <=> Iminoglycine. L-Tyrosine + S-Adenosyl-L-methionine + Reduced acceptor <=> Iminoglycine + 4-Cresol + 5'-Deoxyadenosine + L-Methionine + Acceptor (R10246, EC 4.1.99.19). Catalysed by 2-iminoacetate synthase: CK627_06010.

Name of this pathway: Metabolic pathways - Aeromonas dhakensis
KEGG pathway adh01100
